CoA synthesis in Staphylococcus aureus M0415
Subsystem of AGORA2 Staphylococcus aureus M0415, a genome-scale metabolic model of Staphylococcus aureus M0415, version 2.01. It holds 11 reactions and 10 genes.

1. acyl-carrier protein synthase (ACPS1), EC 2.7.8.7
   apoprotein + CoA → acyl carrier protein + H+ + adenosine 3,5-bismonophosphate(4-)  (cytosol)
   Genes: B963_RS04185

2. 3-methyl-2-oxobutanoate hydroxymethyltransferase (MOHMT), EC 2.1.2.11
   3-methyl-2-oxobutanoate + H2O + 5,10-Methylenetetrahydrofolate → 2-Dehydropantoate + 5,6,7,8-Tetrahydrofolate  (cytosol)
   Genes: 1224930.3.530.peg

3. 2-dehydropantoate 2-reductase (DPR), EC 1.1.1.169
   2-Dehydropantoate + H+ + NADPH → NADP+ + (R)-Pantoate  (cytosol)
   Genes: 1224930.3.376.peg or 1224930.3.531.peg

4. pantothenate synthase (PANTS), EC 6.3.2.1
   beta-alanine + ATP + (R)-Pantoate → AMP + H+ + (R)-Pantothenate + Diphosphate  (cytosol)
   Genes: 1224930.3.529.peg

5. Pantothenate Kinase (PNTK), EC 2.7.1.33
   ATP + (R)-Pantothenate → D-4-Phosphopantothenate + ADP + H+  (cytosol)
   Genes: 1224930.3.69_8.peg

6. Phosphopantothenate-Cysteine Ligase (PPNCL3), EC 6.3.2.-, 6.3.2.5
   D-4-Phosphopantothenate + ATP + L-cysteine → N-((R)-4-Phosphopantothenoyl)-L-cysteine + AMP + H+ + Diphosphate  (cytosol)
   Genes: B963_RS13495

7. Phosphopantothenoylcysteine Decarboxylase (PPCDC), EC 4.1.1.36
   N-((R)-4-Phosphopantothenoyl)-L-cysteine + H+ → CO2 + Pantetheine 4-phosphate  (cytosol)
   Genes: 1224930.3.1872.peg

8. Phosphopantetheine Adenylyltransferase (Ec 2.7.7.3) (PTPAT)
   ATP + H+ + Pantetheine 4-phosphate → Dephospho-CoA + Diphosphate  (cytosol)
   Genes: 1224930.3.1693_15.peg

9. Dephospho Coenzyme A Kinase (DPCOAK), EC 2.7.1.24
   ATP + Dephospho-CoA → ADP + CoA + H+  (cytosol)
   Genes: 1224930.3.2343_12.peg

10. ATP:Pantothenate 4-Phosphotransferase (r0578), EC 2.7.1.33
   ATP + pantetheine ⇌ ADP + H+ + Pantetheine 4-phosphate  (cytosol)
   Genes: 1224930.3.69_8.peg

11. (R)-4-Phosphopantothenate:L-Cysteine Ligase Ec:6.3.2.5 (r0671)
   D-4-Phosphopantothenate + CTP + L-cysteine → N-((R)-4-Phosphopantothenoyl)-L-cysteine + CMP + H+ + Diphosphate  (cytosol)
   Genes: 1224930.3.1872.peg